Terpenoid backbone biosynthesis in Enterococcus faecalis TX2137
Subsystem of AGORA2 Enterococcus faecalis TX2137, a genome-scale metabolic model of Enterococcus faecalis TX2137, version 2.01. It holds 15 reactions and 13 genes.

- Glyceraldehyde 3-phosphate + H+ + Pyruvate → CO2 + 1-deoxy-D-xylulose 5-phosphate in the cytosol. 1-deoxy-D-xylulose 5-phosphate synthase (EC 4.1.3.37), no gene assigned.
- 1-deoxy-D-xylulose 5-phosphate + H+ + NADPH → 2-C-methyl-D-erythritol 4-phosphate + NADP+ in the cytosol. 1-deoxy-D-xylulose reductoisomerase (EC 1.1.1.267), no gene assigned.
- 2-C-methyl-D-erythritol 4-phosphate + CTP + H+ → 4-(cytidine 5-diphospho)-2-C-methyl-D-erythritol + Diphosphate in the cytosol. 2-C-methyl-D-erythritol 4-phosphate cytidylyltransferase (EC 2.7.7.60), encoded by WP_002362106.1 or HMPREF9494_RS14840 or WP_002378508.1.
- 4-(cytidine 5-diphospho)-2-C-methyl-D-erythritol + ATP → 2-phospho-4-(cytidine 5-diphospho)-2-C-methyl-D-erythritol + ADP + H+ in the cytosol. 4-(cytidine 5-diphospho)-2-C-methyl-D-erythritol kinase (EC 2.7.1.148), encoded by HMPREF9494_RS10780.
- 2-phospho-4-(cytidine 5-diphospho)-2-C-methyl-D-erythritol → 2-C-methyl-D-erythritol 2,4-cyclodiphosphate + CMP in the cytosol. 2-C-methyl-D-erythritol 2,4-cyclodiphosphate synthase (EC 4.6.1.12), encoded by WP_002359233.1 or HMPREF9494_RS10825.
- 2-C-methyl-D-erythritol 2,4-cyclodiphosphate + NADH → 1-hydroxy-2-methyl-2-(E)-butenyl 4-diphosphate + H2O + NAD+ in the cytosol. 2C-methyl-D-erythritol 2,4 cyclodiphosphate dehydratase (EC 1.17.7.1), no gene assigned.
- 1-hydroxy-2-methyl-2-(E)-butenyl 4-diphosphate + H+ + NADH → Dimethylallyl diphosphate + H2O + NAD+ in the cytosol. 1-hydroxy-2-methyl-2-(E)-butenyl 4-diphosphate reductase (dmpp) (EC 1.17.1.2), no gene assigned.
- Dimethylallyl diphosphate + Leachianone G ⇌ Diphosphate + Sophoraflavanone G in the cytosol. dimethylallyl-diphosphate:leachianone-G 2-dimethylallyltransferase, encoded by HMPREF9494_RS14795.
- Dimethylallyl diphosphate + Naringenin ⇌ Flavaprenin + Diphosphate in the cytosol. dimethylallyl-diphosphate:naringenin 8-dimethylallyltransferase, encoded by HMPREF9494_RS13675 or WP_002358958.1.
- 2-trans,6-trans,10-trans-geranylgeranyl diphosphate(3-) + Isopentenyl diphosphate → all-trans-Pentaprenyl diphosphate + Diphosphate in the cytosol. geranylgeranyltranstransferase (EC 2.5.1.81), encoded by (HMPREF9494_RS14575 or HMPREF9494_RS15190) or HMPREF9494_RS15185.
- Isopentenyl diphosphate + all-trans-Pentaprenyl diphosphate → all-trans-Hexaprenyl diphosphate + Diphosphate in the cytosol. trans-pentaprenyltranstransferase (EC 2.5.1.90), encoded by (HMPREF9494_RS15190 or HMPREF9494_RS14575) or HMPREF9494_RS15185.
- all-trans-Hexaprenyl diphosphate + Isopentenyl diphosphate → all-trans-Heptaprenyl diphosphate + Diphosphate in the cytosol. trans-hexaprenyltranstransferase (EC 2.5.1.30), encoded by HMPREF9494_RS15185 and (HMPREF9494_RS14575 or HMPREF9494_RS15190).
- all-trans-Heptaprenyl diphosphate + Isopentenyl diphosphate → all-trans-Octaprenyl diphosphate + Diphosphate in the cytosol. all-trans-Heptaprenyltransferase (EC 2.5.1.90), no gene assigned.
- H2O + O2 + Prenyl-L-cysteine → L-cysteine + Hydrogen peroxide + Prenal in the cytosol. S-prenyl-L-cysteine:oxygen oxidoreductase, encoded by WP_002357448.1.
- Farnesyl diphosphate + 4 Isopentenyl diphosphate → all-trans-Heptaprenyl diphosphate + 4 Diphosphate in the cytosol. prenyl transferase (EC 2.5.1.30), no gene assigned.